Teichoic acid biosynthesis - Brachybacterium sp. NBEC-018
KEGG pathway brha00552
Organism: Brachybacterium sp. NBEC-018 (Prokaryotes > Bacteria > Actinomycetota > Brachybacterium)
Derived from the reference map by orthology, which does not show that the pathway is active here.
Only part of this genome's gene assignments is listed here.
Class: Metabolism > Glycan biosynthesis and metabolism

Teichoic acids (TAs) are a class of cell surface glycopolymers found in the cell wall of Gram-positive bacteria. They are anionic polymers consisting of glycerol phosphate (GroP) or ribitol phosphate (RboP) repeat units linked by phosphodiester bonds. There are two types of teichoic acids: wall teichoic acid (WTA), which is attached to peptidoglycan by a disaccharide linkage unit, and lipoteichoic acid (LTA), which is attached to the plasma membrane by the Glc-DAG anchor. The repat units of both WTA and LTA may further be modified by glycosyl residues and/or D-alanine esters, generating structural variations.

Reactions
* UDP-D-glucose + 1,2-Diacyl-sn-glycerol => alpha-Glc-DAG. UDP-D-glucose + 1,2-Diacyl-sn-glycerol <=> UDP + alpha-Glc-DAG (R12902, EC 2.4.1.337). Catalysed by 1,2-diacylglycerol 3-alpha-glucosyltransferase: NLU66_14070.
